Organism: Mus musculus
Category: Metabolic

Description
A triglyceride (TG, triacylglycerol, TAG, or triacylglyceride) is an ester derived from glycerol and three fatty acids. Triglycerides are the main constituents of body fat in humans and other animals, as well as vegetable fat. They are also present in the blood to enable the bidirectional transference of adipose fat and blood glucose from the liver, and are a major component of human skin oils (Wikipedia). De novo biosynthesis of triglycerides is also known as the phosphatidic acid pathway, and it is mainly associated with the liver and adipose tissue. All membrane-localized enzymes are coloured dark green in the image. First, dihydroxyacetone phosphate (or glycerone phosphate) from glycolysis is used by the cytosolic enzyme glycerol-3-phosphate dehydrogenase [NAD(+)] to synthesize sn-glycerol 3-phosphate. Second, the mitochondrial outer membrane enzyme glycerol-3-phosphate acyltransferase esterifies an acyl-group to the sn-1 position of sn-glycerol 3-phosphate to form 1-acyl-sn-glycerol 3-phosphate (lysophosphatidic acid or LPA). The next three steps are localized to the endoplasmic reticulum membrane. The enzyme 1-acyl-sn-glycerol-3-phosphate acyltransferase converts LPA into phosphatidic acid (1,2-diacyl-sn-glycerol 3-phosphate) by esterifying an acyl-group to the sn-2 position of the glycerol backbone. Next, magnesium-dependent phosphatidate phosphatase catalyzes the conversion of phosphatidic acid into diacylglycerol. Last, the enzyme diacylglycerol O-acyltransferase synthesizes triacylglycerol from diacylglycerol and a fatty acyl-CoA.

Steps
1. NADH + Dihydroxyacetone phosphate + Hydrogen Ion => NAD + Glycerol 3-phosphate; catalyst: Glycerol-3-phosphate dehydrogenase [NAD(+)], cytoplasmic (Gpd1)
2. Oleoyl-CoA + Glycerol 3-phosphate => Coenzyme A + LPA(18:1(9Z)/0:0); catalyst: Glycerol-3-phosphate acyltransferase 1, mitochondrial (Gpam)
3. Transport: LPA(18:1(9Z)/0:0) [Mitochondrial Outer Membrane] => LPA(18:1(9Z)/0:0) [Endoplasmic Reticulum Membrane]
4. LPA(18:1(9Z)/0:0) + Stearidonoyl-CoA => Coenzyme A + PA(18:1(9Z)/18:4(6Z,9Z,12Z,15Z)); catalyst: 1-acyl-sn-glycerol-3-phosphate acyltransferase beta (Agpat2)
5. Water + PA(18:1(9Z)/18:4(6Z,9Z,12Z,15Z)) => DG(18:1(9Z)/18:4(6Z,9Z,12Z,15Z)/0:0) + Phosphate; catalyst: Phosphatidate phosphatase LPIN1 (Lpin1)
6. DG(18:1(9Z)/18:4(6Z,9Z,12Z,15Z)/0:0) + Arachidonyl-CoA => Coenzyme A + TG(18:1(9Z)/18:4(6Z,9Z,12Z,15Z)/20:4(5Z,8Z,11Z,14Z)); catalyst: Diacylglycerol O-acyltransferase 1 (Dgat1)

Linked pathways
Glycolysis via Dihydroxyacetone phosphate

Proteins
Diacylglycerol O-acyltransferase 1 (Dgat1, Q9Z2A7); Glycerol-3-phosphate acyltransferase 1, mitochondrial (Gpam, Q61586); Phosphatidate phosphatase LPIN1 (Lpin1, Q91ZP3); 1-acyl-sn-glycerol-3-phosphate acyltransferase beta (Agpat2, Q8K3K7); Glycerol-3-phosphate dehydrogenase [NAD(+)], cytoplasmic (Gpd1, P13707)

Metabolites
Arachidonyl-CoA; Coenzyme A; DG(18:1(9Z)/18:4(6Z,9Z,12Z,15Z)/0:0); Dihydroxyacetone phosphate; Glycerol 3-phosphate; Hydrogen Ion; LPA(18:1(9Z)/0:0); NAD; NADH; Oleoyl-CoA; PA(18:1(9Z)/18:4(6Z,9Z,12Z,15Z)); Phosphate; Stearidonoyl-CoA; TG(18:1(9Z)/18:4(6Z,9Z,12Z,15Z)/20:4(5Z,8Z,11Z,14Z)); Water

Pathway: De Novo Triacylglycerol Biosynthesis TG(18:1(9Z)/18:4(6Z,9Z,12Z,15Z)/20:4(5Z,8Z,11Z,14Z)) (SMP0066461, PW067471)